Two-component system - Streptococcus agalactiae CNCTC 10/84
KEGG pathway sagn02020
Organism: Streptococcus agalactiae CNCTC 10/84 (Prokaryotes > Bacteria > Bacilli > Streptococcus)
The steps and any description are KEGG's general ones. This genome's genes are matched to them by orthology.
Class: Environmental Information Processing > Signal transduction

Interactions and regulation (reference wiring, genes placed by orthology):
Orthophosphate is linked to W903_1897 [phoR] (relation type not given).
W903_1897 [phoR] activates W903_1898 [phoB1] by phosphorylation.
W903_0806 [vicK] activates rr02 by phosphorylation.
Bacitracin is linked to the complex of W903_1047 [braE] + W903_1046 [braD] (relation type not given).
W903_0488 [saeS] activates W903_0487 [saeR] by phosphorylation.
W903_1056 [ciaH]/W903_1340 [ciaH] inhibits W903_1057 [ciaR].
W903_1057 [ciaR] induces expression of W903_1057 [ciaR] and W903_1056 [ciaH]/W903_1340 [ciaH].
W903_0182 [arlS]/W903_1618 [arlS] activates W903_1619 [arlR] by phosphorylation.
W903_0248 [lytS]/W903_1104 [lytS] activates W903_0249 [lytT]/W903_1103 [lytT] by phosphorylation.
W903_0249 [lytT]/W903_1103 [lytT] induces expression of W903_0250 [lrgA] and lrgB.
W903_1047 [braE] activates W903_1049 [braS].
W903_1049 [braS] activates W903_1048 [braR] by phosphorylation.
W903_1048 [braR] induces expression of W903_1046 [braD] and W903_1047 [braE].

Genes:
W903_1897: his Kinase [K07636; EC 2.7.13.3]
W903_1898: putative transcriptional activator CadC [K07658]
pstS (W903_1064): phosphate binding family protein [K02040]
W903_1903: PBP superfamily domain protein [K02040]
W903_1961: his Kinase [K07650; EC 2.7.13.3]
W903_2080: trypsin family protein [K04771; EC 3.4.21.107]
W903_1783: response regulator [K07665]
W903_0806: sensory box protein [K07652; EC 2.7.13.3]
rr02 (W903_0805): response regulator [K07668]
dnaA (W903_0001): chromosomal replication initiator protein DnaA [K02313]
W903_1341: putative transcriptional activator CadC [K11521]
W903_0488: HAMP domain protein [K10681; EC 2.7.13.3]
W903_0487: putative transcriptional activator CadC [K10682]
W903_1047: ftsX-like permease family protein [K19084]
W903_1046: ABC transporter family protein [K19083]
W903_1049: histidine kinase-, DNA gyrase B-, and HSP90-like ATPase family protein [K19081; EC 2.7.13.3]
W903_1048: response regulator [K19082]
dltA (W903_1781): D-alanine--poly(phosphoribitol) ligase, subunit 1 [K03367; EC 6.1.1.13]
dltB (W903_1780): D-alanyl-lipoteichoic acid biosynthesis protein DltB [K03739]
dltC (W903_1779): D-alanine--poly(phosphoribitol) ligase, subunit 2 [K14188; EC 6.1.1.13]
dltD (W903_1778): D-alanyl-lipoteichoic acid biosynthesis protein DltD [K03740]
W903_2034: hypothetical protein [K14205; EC 2.3.2.3]
W903_1056: his Kinase [K14982; EC 2.7.13.3]
W903_1340: his Kinase [K14982; EC 2.7.13.3]
W903_1057: response regulator [K14983]
W903_0150: D-alanyl-D-alanine carboxypeptidase family protein [K07260; EC 3.4.17.14]
W903_1364: gram-positive signal peptide, YSIRK family domain protein [K07260; EC 3.4.17.14]
W903_0182: HAMP domain protein [K18940; EC 2.7.13.3]
W903_1618: HAMP domain protein [K18940; EC 2.7.13.3]
W903_1619: putative transcriptional activator CadC [K18941]
W903_1855: malic enzyme, NAD binding domain protein [K00027; EC 1.1.1.38]
W903_1856: citrate carrier , CCS family protein [K11616]
W903_0248: histidine kinase-, DNA gyrase B-, and HSP90-like ATPase family protein [K07704; EC 2.7.13.3]
W903_1104: histidine kinase-, DNA gyrase B-, and HSP90-like ATPase family protein [K07704; EC 2.7.13.3]
W903_0249: response regulator [K07705]
W903_1103: response regulator [K07705]
W903_0250: lrgA family protein [K05338]
lrgB (W903_0251): antiholin-like protein LrgB [K05339]
W903_1894: response regulator [K07707]
W903_0148: putative aTP-dependent endopeptidase clp proteolytic subunit clpP [K12296]
W903_0860: major Facilitator Superfamily protein [K08177]
W903_0012: D-alanyl-D-alanine carboxypeptidase family protein [K01467; EC 3.5.2.6]
